Terpenoid backbone biosynthesis in Enterococcus faecalis UAA823
Subsystem of AGORA2 Enterococcus faecalis UAA823, a genome-scale metabolic model of Enterococcus faecalis UAA823, version 2.01. It holds 12 reactions and 6 genes.

reaction | equation | compartment | EC | gene rule | PMID
1-deoxy-D-xylulose 5-phosphate synthase | Glyceraldehyde 3-phosphate + H+ + Pyruvate => CO2 + 1-deoxy-D-xylulose 5-phosphate | cytosol | 4.1.3.37 | - | -
1-deoxy-D-xylulose reductoisomerase | 1-deoxy-D-xylulose 5-phosphate + H+ + NADPH => 2-C-methyl-D-erythritol 4-phosphate + NADP+ | cytosol | 1.1.1.267 | - | -
2-C-methyl-D-erythritol 4-phosphate cytidylyltransferase | 2-C-methyl-D-erythritol 4-phosphate + CTP + H+ => 4-(cytidine 5-diphospho)-2-C-methyl-D-erythritol + Diphosphate | cytosol | 2.7.7.60 | SC9_RS16550 | -
4-(cytidine 5-diphospho)-2-C-methyl-D-erythritol kinase | 4-(cytidine 5-diphospho)-2-C-methyl-D-erythritol + ATP => 2-phospho-4-(cytidine 5-diphospho)-2-C-methyl-D-erythritol + ADP + H+ | cytosol | 2.7.1.148 | SC9_RS04590 | -
2-C-methyl-D-erythritol 2,4-cyclodiphosphate synthase | 2-phospho-4-(cytidine 5-diphospho)-2-C-methyl-D-erythritol => 2-C-methyl-D-erythritol 2,4-cyclodiphosphate + CMP | cytosol | 4.6.1.12 | SC9_RS04545 | -
2C-methyl-D-erythritol 2,4 cyclodiphosphate dehydratase | 2-C-methyl-D-erythritol 2,4-cyclodiphosphate + NADH => 1-hydroxy-2-methyl-2-(E)-butenyl 4-diphosphate + H2O + NAD+ | cytosol | 1.17.7.1 | - | -
1-hydroxy-2-methyl-2-(E)-butenyl 4-diphosphate reductase (dmpp) | 1-hydroxy-2-methyl-2-(E)-butenyl 4-diphosphate + H+ + NADH => Dimethylallyl diphosphate + H2O + NAD+ | cytosol | 1.17.1.2 | - | -
geranylgeranyltranstransferase | 2-trans,6-trans,10-trans-geranylgeranyl diphosphate(3-) + Isopentenyl diphosphate => all-trans-Pentaprenyl diphosphate + Diphosphate | cytosol | 2.5.1.81 | (SC9_RS16285 or SC9_RS19785) or SC9_RS19780 | -
trans-pentaprenyltranstransferase | Isopentenyl diphosphate + all-trans-Pentaprenyl diphosphate => all-trans-Hexaprenyl diphosphate + Diphosphate | cytosol | 2.5.1.90 | (SC9_RS19785 or SC9_RS16285) or SC9_RS19780 | -
trans-hexaprenyltranstransferase | all-trans-Hexaprenyl diphosphate + Isopentenyl diphosphate => all-trans-Heptaprenyl diphosphate + Diphosphate | cytosol | 2.5.1.30 | SC9_RS19780 and (SC9_RS16285 or SC9_RS19785) | -
all-trans-Heptaprenyltransferase | all-trans-Heptaprenyl diphosphate + Isopentenyl diphosphate => all-trans-Octaprenyl diphosphate + Diphosphate | cytosol | 2.5.1.90 | - | -
prenyl transferase | Farnesyl diphosphate + 4 Isopentenyl diphosphate => all-trans-Heptaprenyl diphosphate + 4 Diphosphate | cytosol | 2.5.1.30 | - | -

Genes: SC9_RS04590, SC9_RS16285, SC9_RS19785, SC9_RS19780, SC9_RS04545, SC9_RS16550